One subsystem of Path2Models BMID000000141604, a genome-scale metabolic model of Salinispora tropica (strain ATCC BAA-916 / DSM 44818 / CNB-440): 13 reactions and 16 genes.
The model assigns no subsystems; reactions are grouped by the KEGG pathway of their KEGG reaction, so a group may be only a fragment of its pathway. Arrows are two-way because the pipeline did not curate directions.

1. O3-acetyl-L-serine:hydrogen-sulfide 2-amino-2-carboxyethyltransferase, EC 2.5.1.47, 2.5.1.49, 2.5.1.65, 4.2.99.8
   acetate + L-cysteine zwitterion <-> O-acetyl-L-serine zwitterion + hydrogen sulfide  (intracellular)
   Genes: STROP_RS05560 [Strop_1102] or STROP_RS11615 [Strop_2310] or cds1 [Strop_4089] or MetaCyc_GI49_1120_MONOMER

2. acetyl-CoA:L-serine O-acetyltransferase, EC 2.3.1.30
   CoA + O-acetyl-L-serine zwitterion <-> acetyl-CoA(4-) + L-serine  (intracellular)

3. O4-succinyl-L-homoserine:hydrogen sulfide S-(3-amino-3-carboxypropyl)transferase, EC 2.5.1.-, 2.5.1.48, 4.2.99.9
   O-succinyl-L-homoserinate(1-) + hydrogen sulfide <-> homocysteine zwitterion + succinate(2-)  (intracellular)
   Genes: STROP_RS04665 [Strop_0920]

4. Hydrogen-sulfide:ferredoxin oxidoreductase, EC 1.8.7.1
   8 H(+) + 3 reduced ferredoxin + HSO(3)(-) <-> 3 oxidized ferredoxin + 3 H2O + hydrogen sulfide  (intracellular)
   Genes: STROP_RS18615 [Strop_3704] or MetaCyc_GI49_3751_MONOMER

5. hydrogen-sulfide:NADP+ oxidoreductase, EC 1.8.1.2, 1.8.2.2
   3 H2O + 3 NADP(+) + hydrogen sulfide <-> 3 H(+) + 3 NADPH + HSO(3)(-)  (intracellular)
   Genes: STROP_RS18615 [Strop_3704] or MetaCyc_GI49_3751_MONOMER

6. adenosine 3',5'-bisphosphate,sulfite:oxidized-thioredoxin oxidoreductase (3'-phosphoadenosine-5'-phosphosulfate -forming), EC 1.8.4.8
   H(+) + thioredoxin disulfide + adenosine 3',5'-bisphosphate + HSO(3)(-) <-> thioredoxin + 3'-phosphoadenosine-5'-phosphosulfate  (intracellular)
   Genes: STROP_RS18610 [Strop_3703] or MetaCyc_GI49_3751_MONOMER

7. ATP:adenylylsulfate 3'-phosphotransferase, EC 2.7.1.25
   H(+) + 3'-phosphoadenosine-5'-phosphosulfate + ADP <-> adenosine 5'-phosphosulfate + ATP  (intracellular)
   Genes: STROP_RS04025 [Strop_0794] or STROP_RS04015 [Strop_0792] or MetaCyc_GI49_3841_MONOMER

8. ATP:sulfate adenylyltransferase, EC 2.7.7.4
   H(+) + ATP + sulfate <-> diphosphate(3-) + adenosine 5'-phosphosulfate  (intracellular)
   Genes: cysD [Strop_0793] or STROP_RS04025 [Strop_0794] or cysC [Strop_3792] or MetaCyc_GI49_807_MONOMER or MetaCyc_GI49_808_MONOMER

9. 3'-Phospho-5'-adenylyl sulfate 3'-phosphohydrolase, EC 3.1.3.7
   H2O + 3'-phosphoadenosine-5'-phosphosulfate <-> adenosine 5'-phosphosulfate + phosphate  (intracellular)
   Genes: STROP_RS04015 [Strop_0792] or STROP_RS04025 [Strop_0794]

10. ADP:sulfate adenylyltransferase, EC 2.7.7.5
   H(+) + sulfate + ADP <-> adenosine 5'-phosphosulfate + phosphate  (intracellular)
   Genes: cysD [Strop_0793] or STROP_RS04025 [Strop_0794] or cysC [Strop_3792]

11. Adenylylsulfate sulfohydrolase, EC 3.6.2.1
   H2O + adenosine 5'-phosphosulfate <-> 2 H(+) + AMP + sulfate  (intracellular)
   Genes: cysD [Strop_0793] or STROP_RS04025 [Strop_0794] or cysC [Strop_3792]

12. hydrogen-sulfide:acceptor oxidoreductase, EC 1.8.99.1
   3 H2O + hydrogen sulfide + an oxidized electron acceptor <-> 6 H(+) + AH2 + HSO(3)(-)  (intracellular)
   Genes: STROP_RS18615 [Strop_3704] or MetaCyc_GI49_3751_MONOMER

13. alkanesulfonate, reduced-FMN:oxygen oxidoreductase, EC 1.14.14.5
   2 H(+) + H2O + aldehyde + flavin mononucleotide + HSO(3)(-) <-> FMNH2 + dioxygen + an alkanesulfonate  (intracellular)
   Genes: MetaCyc_GI49_2867_MONOMER

Subsystem: Sulfur metabolism